One subsystem of Lactobacillus delbrueckii subsp. lactis strain CNRZ700 (Tjmoutinho/Lactobacillus), a genome-scale metabolic model of Lactobacillus delbrueckii subsp. lactis: 12 reactions and 7 genes.
The model file names no subsystems; reactions are grouped by the subsystem or pathway that their identifiers have in BiGG, VMH, KEGG or MetaCyc, so a group may be only a fragment of its pathway.

reaction | equation | compartment | EC | gene rule | PMID
GTP 8,9-hydrolase | H2O + GTP → Formamidopyrimidine nucleoside triphosphate | cytosol | 3.5.4.16 | 29397_._10_._peg_._2158 | -
formamidopyrimidine nucleoside triphosphate amidohydrolase | H2O + Formamidopyrimidine nucleoside triphosphate ⇌ Formate + H+ + 2,5-Diaminopyrimidine nucleoside triphosphate | cytosol | 3.5.4.16 | 29397_._10_._peg_._2158 | -
2,5-Diaminopyrimidine nucleoside triphosphate mutase | 2,5-Diaminopyrimidine nucleoside triphosphate ⇌ 2,5-Diamino-6-(5'-triphosphoryl-3',4'-trihydroxy-2'-oxopentyl)- amino-4-oxopyrimidine | cytosol | 3.5.4.16 | 29397_._10_._peg_._2158 | -
2-Amino-4-hydroxy-6-(erythro-1,2,3-trihydroxypropyl) dihydropteridine triphosphate hydrolase | 2,5-Diamino-6-(5'-triphosphoryl-3',4'-trihydroxy-2'-oxopentyl)- amino-4-oxopyrimidine → H2O + 7,8-Dihydroneopterin 3'-triphosphate | cytosol | 3.5.4.16 | 29397_._10_._peg_._2158 | -
Dihydroneopterin triphosphate pyrophosphatase | H2O + 7,8-Dihydroneopterin 3'-triphosphate → PPi + 2 H+ + Dihydroneopterin phosphate | cytosol | 3.6.1.-, 3.6.1.67 | 29397_._10_._peg_._2161 | -
Dihydroneopterin monophosphate dephosphorylase | H2O + Dihydroneopterin phosphate → Phosphate + Dihydroneopterin | cytosol | 3.6.1.- | 29397_._10_._peg_._2161 | -
2-amino-4-hydroxy-6-(D-erythro-1,2,3-trihydroxypropyl)-7,8-dihydropteridine glycolaldehyde-lyase | Dihydroneopterin ⇌ Glycolaldehyde + 6-hydroxymethyl dihydropterin | cytosol | 4.1.2.25 | 29397_._10_._peg_._2157 | -
ATP:2-amino-4-hydroxy-6-hydroxymethyl-7,8-dihydropteridine 6'-pyrophosphotransferase | ATP + 6-hydroxymethyl dihydropterin ⇌ AMP + H+ + 2-Amino-4-hydroxy-6-hydroxymethyl-7-8-dihydropteridinediphosphate | cytosol | 2.7.6.3 | 29397_._10_._peg_._2158 | -
2-amino-4-hydroxy-6-hydroxymethyl-7,8-dihydropteridine-diphosphate:4-aminobenzoate 2-amino-4-hydroxydihydropteridine-6-methenyltransferase | ABEE + 2-Amino-4-hydroxy-6-hydroxymethyl-7-8-dihydropteridinediphosphate → PPi + H+ + Dihydropteroate | cytosol | 2.5.1.15 | 29397_._10_._peg_._2160 or 29397_._10_._peg_._1963 | -
2-amino-4-hydroxy-6-hydroxymethyl-7,8-dihydropteridine:4-aminobenzoate 2-amino-4-hydroxydihydropteridine-6-methenyltransferase | ABEE + 6-hydroxymethyl dihydropterin ⇌ H2O + Dihydropteroate | cytosol | 2.5.1.15 | 29397_._10_._peg_._2160 or 29397_._10_._peg_._1963 | -
7,8-dihydropteroate:L-glutamate ligase (ADP-forming) | ATP + L-Glutamate + Dihydropteroate → ADP + Phosphate + H+ + Dihydrofolate | cytosol | 6.3.2.12, 6.3.2.17 | (29397_._10_._peg_._2159 or 29397_._10_._peg_._83) and (29397_._10_._peg_._2159 or 29397_._10_._peg_._83) | -
Tetrahydrofolate:L-glutamate gamma-ligase (ADP-forming) | ATP + L-Glutamate + Tetrahydrofolate → ADP + Phosphate + H+ + THF-L-glutamate | cytosol | 6.3.2.17 | (29397_._10_._peg_._2159 or 29397_._10_._peg_._83) and (29397_._10_._peg_._2159 or 29397_._10_._peg_._83) | -

Genes: 29397_._10_._peg_._2160, 29397_._10_._peg_._1963, 29397_._10_._peg_._2157, 29397_._10_._peg_._2161, 29397_._10_._peg_._2158, 29397_._10_._peg_._2159, 29397_._10_._peg_._83

Subsystem: Folate biosynthesis